Folate biosynthesis in [Eubacterium] cylindroides T2-87
Subsystem of Path2Models BMID000000142305, a genome-scale metabolic model of [Eubacterium] cylindroides T2-87. It holds 9 reactions and 2 genes.
The model assigns no subsystems; reactions are grouped by the KEGG pathway of their KEGG reaction, so a group may be only a fragment of its pathway. Arrows are two-way because the pipeline did not curate directions.

1. dihydrofolate:NAD+ oxidoreductase (MNXR14999_i), EC 1.5.1.3
   H(+) + NADH(2-) + folate ⇌ dihydrofolate(2-) + NAD(+)  (intracellular)
   Genes: EC1_12560
   KEGG R02235

2. 5,6,7,8-tetrahydrofolate:NAD+ oxidoreductase (MNXR14705_i), EC 1.5.1.3
   H(+) + NADH(2-) + dihydrofolate(2-) ⇌ (6S)-5,6,7,8-tetrahydrofolate + NAD(+)  (intracellular)
   Genes: EC1_12560
   KEGG R00936

3. 5,6,7,8-tetrahydrofolate:NAD+ oxidoreductase (MNXR14706_i), EC 1.5.1.3
   2 H(+) + 2 NADH(2-) + folate ⇌ (6S)-5,6,7,8-tetrahydrofolate + 2 NAD(+)  (intracellular)
   Genes: EC1_12560
   KEGG R00937

4. 5,6,7,8-tetrahydrofolate:NADP+ oxidoreductase (MNXR1561_i), EC 1.5.1.3
   H(+) + dihydrofolate(2-) + NADPH ⇌ NADP(+) + (6S)-5,6,7,8-tetrahydrofolate  (intracellular)
   Genes: EC1_12560
   KEGG R00939

5. dihydrofolate:NADP+ oxidoreductase (MNXR2269_i), EC 1.5.1.3
   H(+) + NADPH + folate ⇌ dihydrofolate(2-) + NADP(+)  (intracellular)
   Genes: EC1_12560
   KEGG R02236

6. 7,8-dihydropteroate:L-glutamate ligase (ADP-forming) (MNXR32670_i), EC 6.3.2.12, 6.3.2.17
   H(+) + dihydrofolate(2-) + ADP + phosphate ⇌ ATP + L-glutamate + 7,8-dihydropteroate  (intracellular)
   Genes: EC1_07410
   KEGG R02237

7. Tetrahydrofolyl-[Glu](n):L-glutamate gamma-ligase (ADP-forming) (MNXR36005_i), EC 6.3.2.17
   Tetrahydrofolyl-[Glu](n) + ATP + L-glutamate ⇌ Tetrahydrofolyl-[Glu](n) + ADP + phosphate  (intracellular)
   Genes: EC1_07410
   KEGG R04241

8. Tetrahydrofolate:L-glutamate gamma-ligase (ADP-forming) (MNXR55940_i), EC 6.3.2.17
   ATP + (6S)-5,6,7,8-tetrahydrofolate + L-glutamate ⇌ a tetrahydrofolate-glutamate + ADP + phosphate  (intracellular)
   Genes: EC1_07410
   KEGG R00942

9. 5,6,7,8-tetrahydrofolate:NADP+ oxidoreductase (MNXR14707_i), EC 1.5.1.3
   2 H(+) + 2 NADPH + folate ⇌ 2 NADP(+) + (6S)-5,6,7,8-tetrahydrofolate  (intracellular)
   Genes: EC1_12560
   KEGG R00940

Genes: EC1_12560, EC1_07410